One subsystem of bin1.mdl (vicru93/Community-scale-metabolic-modelling-in-AD), a genome-scale metabolic model of an organism or community that the file does not name: 4 reactions and 25 genes.
The model file names no subsystems; reactions are grouped by the subsystem or pathway that their identifiers have in BiGG, VMH, KEGG or MetaCyc, so a group may be only a fragment of its pathway.

1. potassium irreversible transport via proton symporter, EC 2.A.37.-.-
   H+ [extracellular space] + K+ [extracellular space] <-> H+ [cytosol] + K+ [cytosol]
   Genes: (bin1.fa_assembly.RAST.CDS.1198_mRNA and bin1.fa_assembly.RAST.CDS.1197 and bin1.fa_assembly.RAST.CDS.1198 and bin1.fa_assembly.RAST.CDS.1197_mRNA and bin1.fa_assembly.RAST.CDS.1791_mRNA and bin1.fa_assembly.RAST.CDS.1791) or (bin1.fa_assembly.RAST.CDS.1236_mRNA and bin1.fa_assembly.RAST.CDS.2001 and bin1.fa_assembly.RAST.CDS.2001_mRNA and bin1.fa_assembly.RAST.CDS.1236 and bin1.fa_assembly.RAST.CDS.403 and bin1.fa_assembly.RAST.CDS.403_mRNA)
   MetaNetX MNXR100951

2. phosphate-transporting ATPase, EC 7.3.2.1, 3.6.3.27
   H2O [cytosol] + ATP [cytosol] + Phosphate [extracellular space] -> ADP [cytosol] + 2 Phosphate [cytosol] + H+ [cytosol]
   Genes: bin1.fa_assembly.RAST.CDS.1830 and bin1.fa_assembly.RAST.CDS.1833 and bin1.fa_assembly.RAST.CDS.1833_mRNA and bin1.fa_assembly.RAST.CDS.1828_mRNA and bin1.fa_assembly.RAST.CDS.1829 and bin1.fa_assembly.RAST.CDS.1828 and bin1.fa_assembly.RAST.CDS.1832_mRNA and bin1.fa_assembly.RAST.CDS.1830_mRNA and bin1.fa_assembly.RAST.CDS.1829_mRNA and bin1.fa_assembly.RAST.CDS.1832
   MetaNetX MNXR102870

3. Mercury (Hg+2) ABC transporter (periplasm)
   H2O [cytosol] + ATP [cytosol] + Hg2+ [cytosol] -> ADP [cytosol] + Phosphate [cytosol] + H+ [cytosol] + Hg2+ [extracellular space]
   Genes: bin1.fa_assembly.RAST.CDS.2027 and bin1.fa_assembly.RAST.CDS.416 and bin1.fa_assembly.RAST.CDS.96
   MetaNetX MNXR100623

4. enterobactin Fe(III) binding (spontaneous)
   Enterobactin + fe3 <-> Fe-enterochlin  (extracellular space)
   MetaNetX MNXR135812

Subsystem: Inorganic Ion Transport and Metabolism